Organism: Serratia liquefaciens ATCC 27592
Category: Metabolite Pathway / Metabolic
Propagated by homology from SMP0000944

Summary:
The sulfur metabolism pathway starts in three possible ways. The first is the uptake of sulfate through an active transport reaction via a sulfate transport system containing an ATP-binding protein which hydrolyses ATP. Sulfate is converted by the sulfate adenylyltransferase enzymatic complex to adenosine phosphosulfate through the addition of adenine from a molecule of ATP, along with one phosphate group. Adenosine phosphosulfate is further converted to phoaphoadenosine phosphosulfate through an ATP hydrolysis and dehydrogenation reaction by the adenylyl-sulfate kinase. Phoaphoadenosine phosphosulfate is finally dehydrogenated and converted to sulfite by phosphoadenosine phosphosulfate reductase. This reaction requires magnesium, and adenosine 3',5'-diphosphate is the bi-product. A thioredoxin is also oxidized. Sulfite can also be produced from the dehydrogenation of cyanide along with the conversion of thiosulfate to thiocyanate by the thiosulfate sulfurtransferase enzymatic complex. Sulfite next undergoes a series of reactions that lead to the production of pyruvic acid, which is a precursor for pathways such as gluconeogenesis. The first reaction in this series is the conversion of sulfite to hydrogen sulfide through hygrogenation and the deoxygenation of sulfite to form a water molecule. The reaction is catalyzed by the sulfite reductase [NADPH] flavoprotein alpha and beta components. Siroheme, 4Fe-4S, flavin mononucleotide, and FAD function as cofactors or prosthetic groups. Hydrogen sulfide next undergoes dehydrogenation in a reversible reaction to form L-Cysteine and acetic acid, via the cysteine synthase complex and the coenzyme pyridoxal 5'-phosphate. L-Cysteine is dehydrogenated and converted to 2-aminoacrylic acid (a bronsted acid) and hydrogen sulfide(which may be reused) by a larger enzymatic complex composed of cysteine synthase A/B, protein malY, cystathionine-β-lyase, and tryptophanase, along with the coenzyme pyridoxal 5'-phosphate. 2-aminoacrylic acid isomerizes to 2-iminopropanoate, which along with a water molecule and a hydrogen ion is lastly converted to pyruvic acid and ammonium in a spontaneous fashion. The second possible initial starting point for sulfur metabolism is the import of taurine(an alternate sulfur source) into the cytoplasm via the taurine ABC transporter complex. Taurine, oxoglutaric acid, and oxygen are converted to sulfite by the alpha-ketoglutarate-dependent taurine dioxygenase. Carbon dioxide, succinic acid, and aminoacetaldehyde are bi-products of this reaction. Sulfite next enters pyruvic acid synthesis as already described. The third variant of sulfur metabolism starts with the import of an alkyl sulfate, in this case 1-butanesulfonate, into the cytoplasm via an aliphatic sulfonate ABC transporter complex which hydrolyses ATP. 1-butanesulfonate is dehydrogenated and along with oxygen is converted to sulfite and betaine aldehyde by the FMNH2-dependent alkanesulfonate monooxygenase enzyme. Water and flavin mononucleotide(which is used in a subsequent reaction as a prosthetic group) are also produced. Sulfite is next converted to pyruvic acid by the process already described.

Pathway: Sulfur Metabolism (Methanesulfonate) (SMP0445187)